A KEGG organism pathway
Organism: Acidithiobacillus caldus SM-1 (Prokaryotes > Bacteria > other Pseudomonadota > Acidithiobacillus)
Derived from the reference map by orthology, which does not show that the pathway is active here.

Reactions:
* Squalene <=> Diploptene (R07322, EC 5.4.99.17). Catalysed by squalene-hopene/tetraprenyl-beta-curcumene cyclase: Atc_2240.
* Squalene => Diplopterol. Squalene + H2O <=> Diplopterol (R07323, EC 4.2.1.129). Catalysed by squalene-hopene/tetraprenyl-beta-curcumene cyclase: Atc_2240.

Name of this pathway: Sesquiterpenoid and triterpenoid biosynthesis - Acidithiobacillus caldus SM-1
KEGG pathway acu00909
Class: Metabolism > Metabolism of terpenoids and polyketides
